A KEGG organism pathway
Organism: Corynebacterium glutamicum ATCC 21831 (Prokaryotes > Bacteria > Actinomycetota > Corynebacterium)
The steps and any description are KEGG's general ones. This genome's genes are matched to them by orthology.

Reactions:
- Geranylgeranyl diphosphate => Prephytoene diphosphate. 2 Geranylgeranyl diphosphate <=> Diphosphate + Prephytoene diphosphate (R02065, EC 2.5.1.32). Catalysed by 15-cis-phytoene synthase: AR0_11655.
- Prephytoene diphosphate => 15-cis-Phytoene. Prephytoene diphosphate <=> Diphosphate + 15-cis-Phytoene (R04218, EC 2.5.1.32). Catalysed by 15-cis-phytoene synthase: AR0_11655.
- Prephytoene diphosphate => 15-cis-Phytoene. Prephytoene diphosphate <=> all-trans-Phytoene + Diphosphate (R07270, EC 2.5.1.32). Catalysed by 15-cis-phytoene synthase: AR0_11655.

This pathway is Carotenoid biosynthesis - Corynebacterium glutamicum ATCC 21831.
KEGG pathway cgj00906
Class: Metabolism > Metabolism of terpenoids and polyketides
